One subsystem of AGORA2 Campylobacter coli H56, a genome-scale metabolic model of Campylobacter coli H56, version 2.01: 138 reactions and 37 genes.

1. S-adenosylhomocysteine nucleosidase, EC 3.2.2.9
   S-Adenosyl-L-homocysteine + H2O -> Adenine + S-Ribosyl-L-homocysteine  (cytosol)

2. 14-methyl-hexa-decanoyl-ACP[acyl-carrier-protein] transferase, EC 2.3.1.180
   14-methyl-hexa-decanoyl-ACP + CoA <-> acyl carrier protein + fa12coa,Anteiso-C17:0 CoA Anteisoheptadecanoyl-CoA  (cytosol)
   Genes: CCO96_RS04725 or WP_002836845.1

3. 2-methylbutanoyl-CoA[acyl-carrier-protein] transferase, EC 2.3.1.180
   2-methylbutanoyl-CoA(4-) + acyl carrier protein <-> 2-methylbutanoyl-ACP,2-methylbutyryl-ACP + CoA  (cytosol)
   Genes: WP_002836845.1 or CCO96_RS04725

4. 12-methyl-tetra-decanoyl-ACP[acyl-carrier-protein] transferase, EC 2.3.1.180
   12-methyl-tetra-decanoyl-ACP + CoA <-> acyl carrier protein + fa4coa,Anteiso-C15:0 CoA Anteisopentadecanoyl-CoA  (cytosol)
   Genes: WP_002836845.1 or CCO96_RS04725

5. 2-methylpropionyl-CoA[acyl-carrier-protein] transferase, EC 2.3.1.180
   acyl carrier protein + isobutyryl-CoA(4-) <-> 2-methylpropionyl-ACP,isobutyryl-ACP + CoA  (cytosol)
   Genes: CCO96_RS04725 or WP_002836845.1

6. 14-methyl-pentadecanoyl-ACP[acyl-carrier-protein] transferase, EC 2.3.1.180
   14-methyl-pentadecanoyl-ACP + CoA <-> acyl carrier protein + fa6coa,Iso-C16:0 CoA Isohexadecanoyl-CoA  (cytosol)
   Genes: CCO96_RS04725 or WP_002836845.1

7. 15-methyl-hexa-decanoyl-ACP[acyl-carrier-protein] transferase, EC 2.3.1.180
   15-methyl-hexa-decanoyl-ACP + CoA <-> acyl carrier protein + fa11coa, Iso-C17:0 CoA Isoheptadecanoyl-CoA  (cytosol)
   Genes: WP_002836845.1 or CCO96_RS04725

8. 13-methyl-tetra-decanoyl-ACP[acyl-carrier-protein] transferase, EC 2.3.1.180
   13-methyl-tetra-decanoyl-ACP + CoA <-> acyl carrier protein + fa3coa,Iso-C15:0 CoA Isopentadecanoyl-CoA  (cytosol)
   Genes: WP_002836845.1 or CCO96_RS04725

9. 12-methyl-tridecanoyl-ACP[acyl-carrier-protein] transferase, EC 2.3.1.180
   12-methyl-tridecanoyl-ACP + CoA <-> acyl carrier protein + fa1coa,Iso-C14:0 CoA Isotetradecanoyl-CoA  (cytosol)
   Genes: CCO96_RS04725 or WP_002836845.1

10. 3-methylbutanoyl-CoA[acyl-carrier-protein] transferase, EC 2.3.1.180
   acyl carrier protein + Isovaleryl-CoA <-> 3-methylbutanoyl-ACP,isovaleryl-ACP + CoA  (cytosol)
   Genes: CCO96_RS04725 or WP_002836845.1

11. Malonyl CoAacyl carrier protein S malonyltransferase
   acyl carrier protein + Malonyl-CoA -> CoA + Malonyl-[acyl-carrier protein]  (cytosol)
   Genes: CCO96_RS04725 or WP_002836845.1

12. hexadecanoyl-ACP[acyl-carrier-protein] transferase, EC 2.3.1.180
   CoA + Palmitoyl-ACP (n-C16:0ACP) <-> acyl carrier protein + Palmitoyl-CoA (n-C16:0CoA)  (cytosol)
   Genes: CCO96_RS04725 or WP_002836845.1

13. stearyl-ACP[acyl-carrier-protein] transferase, EC 2.3.1.180
   CoA + Octadecanoyl-ACP (n-C18:0ACP) <-> acyl carrier protein + Stearoyl-CoA (n-C18:0CoA)  (cytosol)
   Genes: CCO96_RS04725 or WP_002836845.1

14. tetradecanoyl-ACP[acyl-carrier-protein] transferase, EC 2.3.1.180
   CoA + Myristoyl-ACP (n-C14:0ACP) <-> acyl carrier protein + Tetradecanoyl-CoA (n-C14:0CoA)  (cytosol)
   Genes: WP_002836845.1 or CCO96_RS04725

15. myristoyl-1-acylglycerol-3-phosphate O-acyltransferase, EC 2.3.1.51
   1-tetradecanoyl-sn-glycerol 3-phosphate + Tetradecanoyl-CoA (n-C14:0CoA) -> CoA + 1,2-ditetradecanoyl-sn-glycerol 3-phosphate  (cytosol)
   Genes: WP_025431522.1 or CCO96_RS05340

16. CDP-diacylglycerol synthetase (n-C14:0), EC 2.7.7.41
   CTP + H+ + 1,2-ditetradecanoyl-sn-glycerol 3-phosphate -> CDP-1,2-ditetradecanoylglycerol + Diphosphate  (cytosol)
   Genes: WP_002806265.1 or CCO96_RS06315

17. Phosphatidylglycerol synthase (n-C14:0), EC 2.7.8.5
   CDP-1,2-ditetradecanoylglycerol + Glycerol 3-phosphate -> CMP + H+ + Phosphatidylglycerophosphate (ditetradecanoyl, n-C14:0)  (cytosol)
   Genes: CCO96_RS06570 or pgsA [WP_002777068.1]

18. phosphatidylglycerol phosphate phosphatase (n-C14:0), EC 3.1.3.27
   H2O + Phosphatidylglycerophosphate (ditetradecanoyl, n-C14:0) -> Phosphatidylglycerol (ditetradecanoyl, n-C14:0) + phosphate  (cytosol)
   Genes: FOC43_RS08120 [WP_002779527.1] or CCO96_RS01615

19. Phosphatidylserine syntase (n-C14:0), EC 2.7.8.8
   CDP-1,2-ditetradecanoylglycerol + L-serine -> CMP + H+ + phosphatidylserine (ditetradecanoyl, n-C14:0)  (cytosol)
   Genes: WP_002780658.1 or CCO96_RS06920

20. Phosphatidylserine decarboxylase (n-C14:0), EC 4.1.1.65
   H+ + phosphatidylserine (ditetradecanoyl, n-C14:0) -> CO2 + phosphatidylethanolamine (ditetradecanoyl, n-C14:0)  (cytosol)
   Genes: FOC43_RS03415 [WP_002776781.1] or CCO96_RS07355

21. stearoyl-1-acylglycerol-3-phosphate O-acyltransferase, EC 2.3.1.51
   1-octadecanoyl-sn-glycerol 3-phosphate + Stearoyl-CoA (n-C18:0CoA) -> CoA + 1,2-dioctadecanoyl-sn-glycerol 3-phosphate  (cytosol)
   Genes: CCO96_RS05340 or WP_025431522.1

22. CDP-diacylglycerol synthetase (n-C18:0), EC 2.7.7.41
   CTP + H+ + 1,2-dioctadecanoyl-sn-glycerol 3-phosphate -> CDP-1,2-dioctadecanoylglycerol + Diphosphate  (cytosol)
   Genes: WP_002806265.1 or CCO96_RS06315

23. Phosphatidylglycerol synthase (n-C18:0), EC 2.7.8.5
   CDP-1,2-dioctadecanoylglycerol + Glycerol 3-phosphate -> CMP + H+ + Phosphatidylglycerophosphate (dioctadecanoyl, n-C18:0)  (cytosol)
   Genes: pgsA [WP_002777068.1] or CCO96_RS06570

24. phosphatidylglycerol phosphate phosphatase (n-C18:0), EC 3.1.3.27
   H2O + Phosphatidylglycerophosphate (dioctadecanoyl, n-C18:0) -> Phosphatidylglycerol (dioctadecanoyl, n-C18:0) + phosphate  (cytosol)
   Genes: CCO96_RS01615 or FOC43_RS08120 [WP_002779527.1]

25. stearoyl-cardiolipin synthase, EC 2.7.8.-
   2 Phosphatidylglycerol (dioctadecanoyl, n-C18:0) <-> cardiolipin (tetraoctadecanoyl, n-C18:0) + Glycerol  (cytosol)

26. anteisoheptadecanoyl-cardiolipin synthase, EC 2.7.8.-
   2 Phosphatidylglycerol (14-methyl-hexadecanoyl, anteiso-C17) <-> cardiolipin (14-methyl-hexadecanoyl, anteiso-C17) + Glycerol  (cytosol)

27. isoheptadecanoyl-cardiolipin synthase, EC 2.7.8.-
   2 Phosphatidylglycerol (15-methyl-hexadecanoyl, iso-C17) <-> cardiolipin (15-methyl-hexadecanoyl, iso-C17) + Glycerol  (cytosol)

28. Phosphatidylserine syntase (n-C18:0), EC 2.7.8.8
   CDP-1,2-dioctadecanoylglycerol + L-serine -> CMP + H+ + phosphatidylserine (dioctadecanoyl, n-C18:0)  (cytosol)
   Genes: WP_002780658.1 or CCO96_RS06920

29. Phosphatidylserine decarboxylase (n-C18:0), EC 4.1.1.65
   H+ + phosphatidylserine (dioctadecanoyl, n-C18:0) -> CO2 + phosphatidylethanolamine (dioctadecanoyl, n-C18:0)  (cytosol)
   Genes: FOC43_RS03415 [WP_002776781.1] or CCO96_RS07355

30. palmitoyl-1-acylglycerol-3-phosphate O-acyltransferase, EC 2.3.1.51
   1-hexadecanoyl-sn-glycerol 3-phosphate + Palmitoyl-CoA (n-C16:0CoA) -> CoA + 1,2-dihexadecanoyl-sn-glycerol 3-phosphate  (cytosol)
   Genes: WP_025431522.1 or CCO96_RS05340

31. CDP-diacylglycerol synthetase (n-C16:0), EC 2.7.7.41
   CTP + H+ + 1,2-dihexadecanoyl-sn-glycerol 3-phosphate -> CDP-1,2-dihexadecanoylglycerol + Diphosphate  (cytosol)
   Genes: CCO96_RS06315 or WP_002806265.1

32. Phosphatidylglycerol synthase (n-C16:0), EC 2.7.8.5
   CDP-1,2-dihexadecanoylglycerol + Glycerol 3-phosphate -> CMP + H+ + Phosphatidylglycerophosphate (dihexadecanoyl, n-C16:0)  (cytosol)
   Genes: CCO96_RS06570 or pgsA [WP_002777068.1]

33. phosphatidylglycerol phosphate phosphatase (n-C16:0), EC 3.1.3.27
   H2O + Phosphatidylglycerophosphate (dihexadecanoyl, n-C16:0) -> Phosphatidylglycerol (dihexadecanoyl, n-C16:0) + phosphate  (cytosol)
   Genes: FOC43_RS08120 [WP_002779527.1] or CCO96_RS01615

34. Phosphatidylserine syntase (n-C16:0), EC 2.7.8.8
   CDP-1,2-dihexadecanoylglycerol + L-serine -> CMP + H+ + phosphatidylserine (dihexadecanoyl, n-C16:0)  (cytosol)
   Genes: CCO96_RS06920 or WP_002780658.1

35. Phosphatidylserine decarboxylase (n-C16:0), EC 4.1.1.65
   H+ + phosphatidylserine (dihexadecanoyl, n-C16:0) -> CO2 + phosphatidylethanolamine (dihexadecanoyl, n-C16:0)  (cytosol)
   Genes: FOC43_RS03415 [WP_002776781.1] or CCO96_RS07355

36. isotetradecanoyl-1-acylglycerol-3-phosphate O-acyltransferase, EC 2.3.1.51
   1-isotetradecanoyl-sn-glycerol 3-phosphate (12-methyl-tridecanoyl, iso-C14) + fa1coa,Iso-C14:0 CoA Isotetradecanoyl-CoA -> CoA + H+ + 1,2-diisotetradecanoyl-sn-glycerol 3-phosphate (12-methyl-tridecanoyl, iso-C14)  (cytosol)
   Genes: WP_025431522.1 or CCO96_RS05340

37. isotetradecanoyl-phosphatidate cytidylyltransferase, EC 2.7.7.41
   CTP + H+ + 1,2-diisotetradecanoyl-sn-glycerol 3-phosphate (12-methyl-tridecanoyl, iso-C14) -> CDP-1,2-diisotetradecanoylglycerol (12-methyl-tridecanoyl, iso-C14) + Diphosphate  (cytosol)
   Genes: CCO96_RS06315 or WP_002806265.1

38. isotetradecanoyl-CDPdiacylglycerolsn-glycerol-3-phosphate 3-phosphatidyltransferase, EC 2.7.8.5
   CDP-1,2-diisotetradecanoylglycerol (12-methyl-tridecanoyl, iso-C14) + Glycerol 3-phosphate -> CMP + H+ + Phosphatidylglycerophosphate (12-methyltridecanoyl, iso-C14)  (cytosol)
   Genes: CCO96_RS06570 or pgsA [WP_002777068.1]

39. isotetradecanoyl-Phosphatidylglycerophosphate phosphohydrolase, EC 3.1.3.27
   H2O + Phosphatidylglycerophosphate (12-methyltridecanoyl, iso-C14) -> Phosphatidylglycerol (12-methyltridecanoyl, iso-C14) + phosphate  (cytosol)
   Genes: FOC43_RS08120 [WP_002779527.1] or CCO96_RS01615

40. isotetradecanoyl-CDPdiacylglycerol-serine O-phosphatidyltransferase, EC 2.7.8.8
   CDP-1,2-diisotetradecanoylglycerol (12-methyl-tridecanoyl, iso-C14) + L-serine -> CMP + H+ + Phosphatidylserine (12-methyl-tridecanoyl, iso-C14)  (cytosol)
   Genes: WP_002780658.1 or CCO96_RS06920

41. isotetradecanoyl-phosphatidylserine decarboxylase, EC 4.1.1.65
   H+ + Phosphatidylserine (12-methyl-tridecanoyl, iso-C14) -> CO2 + Phosphatidylethanolamine (12-methyl-tridecanoyl, iso-C14)  (cytosol)
   Genes: FOC43_RS03415 [WP_002776781.1] or CCO96_RS07355

42. isotetradecanoyl-glycerol-3-phosphate O-acyltransferase, EC 2.3.1.15
   Glycerol 3-phosphate + H+ + fa1coa,Iso-C14:0 CoA Isotetradecanoyl-CoA -> 1-isotetradecanoyl-sn-glycerol 3-phosphate (12-methyl-tridecanoyl, iso-C14) + CoA  (cytosol)
   Genes: plsY [WP_002778250.1] or (CCO96_RS07770 and CCO96_RS07910)

43. isopentadecanoyl-1-acylglycerol-3-phosphate O-acyltransferase, EC 2.3.1.51
   1-isopentadecanoyl-sn-glycerol 3-phosphate (13-methyl-tetradecanoyl, iso-C15) + fa3coa,Iso-C15:0 CoA Isopentadecanoyl-CoA -> CoA + H+ + 1,2-diisopentadecanoyl-sn-glycerol 3-phosphate (13-methyl-tetradecanoyl, iso-C15)  (cytosol)
   Genes: WP_025431522.1 or CCO96_RS05340

44. isopentadecanoyl-phosphatidate cytidylyltransferase, EC 2.7.7.41
   CTP + H+ + 1,2-diisopentadecanoyl-sn-glycerol 3-phosphate (13-methyl-tetradecanoyl, iso-C15) -> CDP-1,2-diisopentadecanoylglycerol (13-methyl-tetradecanoyl, iso-C15) + Diphosphate  (cytosol)
   Genes: CCO96_RS06315 or WP_002806265.1

45. isopentadecanoyl-CDPdiacylglycerolsn-glycerol-3-phosphate 3-phosphatidyltransferase, EC 2.7.8.5
   CDP-1,2-diisopentadecanoylglycerol (13-methyl-tetradecanoyl, iso-C15) + Glycerol 3-phosphate -> CMP + H+ + Phosphatidylglycerophosphate (13-methyltetradecanoyl, iso-C15)  (cytosol)
   Genes: CCO96_RS06570 or pgsA [WP_002777068.1]

46. isopentadecanoyl-Phosphatidylglycerophosphate phosphohydrolase, EC 3.1.3.27
   H2O + Phosphatidylglycerophosphate (13-methyltetradecanoyl, iso-C15) -> Phosphatidylglycerol (13-methyltetradecanoyl, iso-C15) + phosphate  (cytosol)
   Genes: CCO96_RS01615 or FOC43_RS08120 [WP_002779527.1]

47. isopentadecanoyl-CDPdiacylglycerol-serine O-phosphatidyltransferase, EC 2.7.8.8
   CDP-1,2-diisopentadecanoylglycerol (13-methyl-tetradecanoyl, iso-C15) + L-serine -> CMP + H+ + Phosphatidylserine (13-methyl-tetradecanoyl, iso-C15)  (cytosol)
   Genes: WP_002780658.1 or CCO96_RS06920

48. isopentadecanoyl-phosphatidylserine decarboxylase, EC 4.1.1.65
   H+ + Phosphatidylserine (13-methyl-tetradecanoyl, iso-C15) -> CO2 + Phosphatidylethanolamine (13-methyl-tetradecanoyl, iso-C15)  (cytosol)
   Genes: CCO96_RS07355 or FOC43_RS03415 [WP_002776781.1]

49. isopentadecanoyl-glycerol-3-phosphate O-acyltransferase, EC 2.3.1.15
   Glycerol 3-phosphate + H+ + fa3coa,Iso-C15:0 CoA Isopentadecanoyl-CoA -> 1-isopentadecanoyl-sn-glycerol 3-phosphate (13-methyl-tetradecanoyl, iso-C15) + CoA  (cytosol)
   Genes: plsY [WP_002778250.1] or (CCO96_RS07910 and CCO96_RS07770)

50. isoheptadecanoyl-1-acylglycerol-3-phosphate O-acyltransferase, EC 2.3.1.51
   1-isoheptadecanoyl-sn-glycerol 3-phosphate (15-methyl-hexadecanoyl, iso-C17) + fa11coa, Iso-C17:0 CoA Isoheptadecanoyl-CoA -> CoA + 1,2-diisoheptadecanoyl-sn-glycerol 3-phosphate (15-methyl-hexadecanoyl, iso-C17)  (cytosol)
   Genes: CCO96_RS05340 or WP_025431522.1

51. isoheptadecanoyl-phosphatidate cytidylyltransferase, EC 2.7.7.41
   CTP + H+ + 1,2-diisoheptadecanoyl-sn-glycerol 3-phosphate (15-methyl-hexadecanoyl, iso-C17) -> CDP-1,2-diisoheptadecanoylglycerol (15-methyl-hexadecanoyl, iso-C17) + Diphosphate  (cytosol)
   Genes: WP_002806265.1 or CCO96_RS06315

52. isoheptadecanoyl-CDPdiacylglycerolsn-glycerol-3-phosphate 3-phosphatidyltransferase, EC 2.7.8.5
   CDP-1,2-diisoheptadecanoylglycerol (15-methyl-hexadecanoyl, iso-C17) + Glycerol 3-phosphate -> CMP + H+ + Phosphatidylglycerophosphate (15-methyl-hexadecanoyl, iso-C17)  (cytosol)
   Genes: CCO96_RS06570 or pgsA [WP_002777068.1]

53. isoheptadecanoyl-Phosphatidylglycerophosphate phosphohydrolase, EC 3.1.3.27
   H2O + Phosphatidylglycerophosphate (15-methyl-hexadecanoyl, iso-C17) -> Phosphatidylglycerol (15-methyl-hexadecanoyl, iso-C17) + phosphate  (cytosol)
   Genes: CCO96_RS01615 or FOC43_RS08120 [WP_002779527.1]

54. isoheptadecanoyl-CDPdiacylglycerol-serine O-phosphatidyltransferase, EC 2.7.8.8
   CDP-1,2-diisoheptadecanoylglycerol (15-methyl-hexadecanoyl, iso-C17) + L-serine -> CMP + H+ + Phosphatidylserine (15-methyl-hexadecanoyl, iso-C17)  (cytosol)
   Genes: WP_002780658.1 or CCO96_RS06920

55. isoheptadecanoyl-phosphatidylserine decarboxylase, EC 4.1.1.65
   H+ + Phosphatidylserine (15-methyl-hexadecanoyl, iso-C17) -> CO2 + Phosphatidylethanolamine (15-methyl-hexadecanoyl, iso-C17)  (cytosol)
   Genes: CCO96_RS07355 or FOC43_RS03415 [WP_002776781.1]

56. isoheptadecanoyl-glycerol-3-phosphate O-acyltransferase, EC 2.3.1.15
   Glycerol 3-phosphate + fa11coa, Iso-C17:0 CoA Isoheptadecanoyl-CoA -> 1-isoheptadecanoyl-sn-glycerol 3-phosphate (15-methyl-hexadecanoyl, iso-C17) + CoA  (cytosol)
   Genes: plsY [WP_002778250.1] or (CCO96_RS07770 and CCO96_RS07910)

57. isohexadecanoyl-1-acylglycerol-3-phosphate O-acyltransferase, EC 2.3.1.51
   1-isohexadecanoyl-sn-glycerol 3-phosphate (14-methyl-pentadecanoyl, iso-C16) + fa6coa,Iso-C16:0 CoA Isohexadecanoyl-CoA -> CoA + H+ + 1,2-diisohexadecanoyl-sn-glycerol 3-phosphate (14-methyl-pentadecanoyl, iso-C16)  (cytosol)
   Genes: WP_025431522.1 or CCO96_RS05340

58. isohexadecanoyl-phosphatidate cytidylyltransferase, EC 2.7.7.41
   CTP + H+ + 1,2-diisohexadecanoyl-sn-glycerol 3-phosphate (14-methyl-pentadecanoyl, iso-C16) -> CDP-1,2-diisohexadecanoylglycerol (14-methyl-pentadecanoyl, iso-C16) + Diphosphate  (cytosol)
   Genes: WP_002806265.1 or CCO96_RS06315

59. isohexadecanoyl-CDPdiacylglycerolsn-glycerol-3-phosphate 3-phosphatidyltransferase, EC 2.7.8.5
   CDP-1,2-diisohexadecanoylglycerol (14-methyl-pentadecanoyl, iso-C16) + Glycerol 3-phosphate -> CMP + H+ + Phosphatidylglycerophosphate (14-methylpentadecanoyl, iso-C16)  (cytosol)
   Genes: CCO96_RS06570 or pgsA [WP_002777068.1]

60. isohexadecanoyl-Phosphatidylglycerophosphate phosphohydrolase, EC 3.1.3.27
   H2O + Phosphatidylglycerophosphate (14-methylpentadecanoyl, iso-C16) -> Phosphatidylglycerol (14-methylpentadecanoyl, iso-C16) + phosphate  (cytosol)
   Genes: CCO96_RS01615 or FOC43_RS08120 [WP_002779527.1]

61. isohexadecanoyl-CDPdiacylglycerol-serine O-phosphatidyltransferase, EC 2.7.8.8
   CDP-1,2-diisohexadecanoylglycerol (14-methyl-pentadecanoyl, iso-C16) + L-serine -> CMP + H+ + Phosphatidylserine (14-methyl-pentadecanoyl, iso-C16)  (cytosol)
   Genes: WP_002780658.1 or CCO96_RS06920

62. isohexadecanoyl-phosphatidylserine decarboxylase, EC 4.1.1.65
   H+ + Phosphatidylserine (14-methyl-pentadecanoyl, iso-C16) -> CO2 + Phosphatidylethanolamine (14-methyl-pentadecanoyl, iso-C16)  (cytosol)
   Genes: FOC43_RS03415 [WP_002776781.1] or CCO96_RS07355

63. isohexadecanoyl-glycerol-3-phosphate O-acyltransferase, EC 2.3.1.15
   Glycerol 3-phosphate + H+ + fa6coa,Iso-C16:0 CoA Isohexadecanoyl-CoA -> 1-isohexadecanoyl-sn-glycerol 3-phosphate (14-methyl-pentadecanoyl, iso-C16) + CoA  (cytosol)
   Genes: plsY [WP_002778250.1] or (CCO96_RS07910 and CCO96_RS07770)

64. anteisopentadecanoyl-1-acylglycerol-3-phosphate O-acyltransferase, EC 2.3.1.51
   1-anteisopentadecanoyl-sn-glycerol 3-phosphate (12-methyl-tetradecanoyl, anteiso-C15) + fa4coa,Anteiso-C15:0 CoA Anteisopentadecanoyl-CoA -> CoA + H+ + 1,2-dianteisopentadecanoyl-sn-glycerol 3-phosphate (12-methyl-tetradecanoyl, anteiso-C15)  (cytosol)
   Genes: CCO96_RS05340 or WP_025431522.1

65. anteisopentadecanoyl-phosphatidate cytidylyltransferase, EC 2.7.7.41
   CTP + H+ + 1,2-dianteisopentadecanoyl-sn-glycerol 3-phosphate (12-methyl-tetradecanoyl, anteiso-C15) -> CDP-1,2-dianteisopentadecanoylglycerol (12-methyl-tetradecanoyl, anteiso-C15) + Diphosphate  (cytosol)
   Genes: CCO96_RS06315 or WP_002806265.1

66. anteisopentadecanoyl-CDPdiacylglycerolsn-glycerol-3-phosphate 3-phosphatidyltransferase, EC 2.7.8.5
   CDP-1,2-dianteisopentadecanoylglycerol (12-methyl-tetradecanoyl, anteiso-C15) + Glycerol 3-phosphate -> CMP + H+ + Phosphatidylglycerophosphate (12-methyl-tetradecanoyl, anteiso-C15)  (cytosol)
   Genes: CCO96_RS06570 or pgsA [WP_002777068.1]

67. anteisopentadecanoyl-Phosphatidylglycerophosphate phosphohydrolase, EC 3.1.3.27
   H2O + Phosphatidylglycerophosphate (12-methyl-tetradecanoyl, anteiso-C15) -> Phosphatidylglycerol (12-methyl-tetradecanoyl, anteiso-C15) + phosphate  (cytosol)
   Genes: CCO96_RS01615 or FOC43_RS08120 [WP_002779527.1]

68. anteisopentadecanoyl-CDPdiacylglycerol-serine O-phosphatidyltransferase, EC 2.7.8.8
   CDP-1,2-dianteisopentadecanoylglycerol (12-methyl-tetradecanoyl, anteiso-C15) + L-serine -> CMP + H+ + Phosphatidylserine (12-methyl-tetradecanoyl, anteiso-C15)  (cytosol)
   Genes: WP_002780658.1 or CCO96_RS06920

69. anteisopentadecanoyl-phosphatidylserine decarboxylase, EC 4.1.1.65
   H+ + Phosphatidylserine (12-methyl-tetradecanoyl, anteiso-C15) -> CO2 + Phosphatidylethanolamine (12-methyl-tetradecanoyl, anteiso-C15)  (cytosol)
   Genes: FOC43_RS03415 [WP_002776781.1] or CCO96_RS07355

70. anteisopentadecanoyl-glycerol-3-phosphate O-acyltransferase, EC 2.3.1.15
   fa4coa,Anteiso-C15:0 CoA Anteisopentadecanoyl-CoA + Glycerol 3-phosphate + H+ -> 1-anteisopentadecanoyl-sn-glycerol 3-phosphate (12-methyl-tetradecanoyl, anteiso-C15) + CoA  (cytosol)
   Genes: plsY [WP_002778250.1] or (CCO96_RS07770 and CCO96_RS07910)

71. anteisoheptadecanoyl-1-acylglycerol-3-phosphate O-acyltransferase, EC 2.3.1.51
   1-anteisoheptadecanoyl-sn-glycerol 3-phosphate (14-methyl-hexadecanoyl, anteiso-C17) + fa12coa,Anteiso-C17:0 CoA Anteisoheptadecanoyl-CoA -> CoA + 1,2-dianteisoheptadecanoyl-sn-glycerol 3-phosphate (14-methyl-hexadecanoyl, anteiso-C17)  (cytosol)
   Genes: CCO96_RS05340 or WP_025431522.1

72. anteisoheptadecanoyl-phosphatidate cytidylyltransferase, EC 2.7.7.41
   CTP + H+ + 1,2-dianteisoheptadecanoyl-sn-glycerol 3-phosphate (14-methyl-hexadecanoyl, anteiso-C17) -> CDP-1,2-dianteisoheptadecanoylglycerol (14-methyl-hexadecanoyl, anteiso-C17) + Diphosphate  (cytosol)
   Genes: WP_002806265.1 or CCO96_RS06315

73. anteisoheptadecanoyl-CDPdiacylglycerolsn-glycerol-3-phosphate 3-phosphatidyltransferase, EC 2.7.8.5
   CDP-1,2-dianteisoheptadecanoylglycerol (14-methyl-hexadecanoyl, anteiso-C17) + Glycerol 3-phosphate -> CMP + H+ + Phosphatidylglycerophosphate (14-methyl-hexadecanoyl, anteiso-C17)  (cytosol)
   Genes: pgsA [WP_002777068.1] or CCO96_RS06570

74. anteisoheptadecanoyl-Phosphatidylglycerophosphate phosphohydrolase, EC 3.1.3.27
   H2O + Phosphatidylglycerophosphate (14-methyl-hexadecanoyl, anteiso-C17) -> Phosphatidylglycerol (14-methyl-hexadecanoyl, anteiso-C17) + phosphate  (cytosol)
   Genes: FOC43_RS08120 [WP_002779527.1] or CCO96_RS01615

75. anteisoheptadecanoyl-CDPdiacylglycerol-serine O-phosphatidyltransferase, EC 2.7.8.8
   CDP-1,2-dianteisoheptadecanoylglycerol (14-methyl-hexadecanoyl, anteiso-C17) + L-serine -> CMP + H+ + Phosphatidylserine (14-methyl-hexadecanoyl, anteiso-C17)  (cytosol)
   Genes: CCO96_RS06920 or WP_002780658.1

76. anteisoheptadecanoyl-phosphatidylserine decarboxylase, EC 4.1.1.65
   H+ + Phosphatidylserine (14-methyl-hexadecanoyl, anteiso-C17) -> CO2 + Phosphatidylethanolamine (14-methyl-hexadecanoyl, anteiso-C17)  (cytosol)
   Genes: FOC43_RS03415 [WP_002776781.1] or CCO96_RS07355

77. anteisoheptadecanoyl-glycerol-3-phosphate O-acyltransferase, EC 2.3.1.15
   fa12coa,Anteiso-C17:0 CoA Anteisoheptadecanoyl-CoA + Glycerol 3-phosphate -> 1-anteisoheptadecanoyl-sn-glycerol 3-phosphate (14-methyl-hexadecanoyl, anteiso-C17) + CoA  (cytosol)
   Genes: plsY [WP_002778250.1] or (CCO96_RS07910 and CCO96_RS07770)

78. N-Acyl-L-amino-acid amidohydrolase
   N-Acyl-L-amino acid + H2O <-> R total + H+ + L-2-Amino acid  (cytosol)
   Genes: WP_002783323.1

79. 6-carboxyhexanoate-CoA ligase, EC 6.2.1.14
   ATP + CoA + Pimelate -> AMP + Pimeloyl-CoA + Diphosphate  (cytosol)

80. Choline dehydrogenase (NADP)
   Choline + NADP+ <-> betaine aldehyde + H+ + NADPH  (cytosol)
   Genes: WP_002846530.1 or CCO96_RS03980

81. diacylglycerol kinase (n-C12:0), EC 2.7.1.107
   1,2-Diacyl-sn-glycerol (didodecanoyl, n-C12:0) + ATP -> ADP + H+ + 1,2-didodecanoyl-sn-glycerol 3-phosphate  (cytosol)
   Genes: CCO96_RS01285 or FOC43_RS06245 [WP_002778018.1]

82. CDP-diacylglycerol synthetase (n-C12:0), EC 2.7.7.41
   CTP + H+ + 1,2-didodecanoyl-sn-glycerol 3-phosphate -> CDP-1,2-didodecanoylglycerol + Diphosphate  (cytosol)
   Genes: WP_002806265.1 or CCO96_RS06315

83. Phosphatidylglycerol synthase (n-C12:0), EC 2.7.8.5
   CDP-1,2-didodecanoylglycerol + Glycerol 3-phosphate -> CMP + H+ + Phosphatidylglycerophosphate (didodecanoyl, n-C12:0)  (cytosol)
   Genes: pgsA [WP_002777068.1] or CCO96_RS06570

84. phosphatidylglycerol phosphate phosphatase (n-C14:0), EC 3.1.3.27
   H2O + Phosphatidylglycerophosphate (didodecanoyl, n-C12:0) -> Phosphatidylglycerol (didodecanoyl, n-C12:0) + phosphate  (cytosol)
   Genes: FOC43_RS08120 [WP_002779527.1] or CCO96_RS01615

85. Phosphatidylserine syntase (n-C12:0), EC 2.7.8.8
   CDP-1,2-didodecanoylglycerol + L-serine -> CMP + H+ + phosphatidylserine (didodecanoyl, n-C12:0)  (cytosol)
   Genes: WP_002780658.1 or CCO96_RS06920

86. Phosphatidylserine decarboxylase (n-C12:0), EC 4.1.1.65
   H+ + phosphatidylserine (didodecanoyl, n-C12:0) -> CO2 + phosphatidylethanolamine (didodecanoyl, n-C12:0)  (cytosol)
   Genes: CCO96_RS07355 or FOC43_RS03415 [WP_002776781.1]

87. diacylglycerol kinase (n-C14:0), EC 2.7.1.107
   1,2-Diacyl-sn-glycerol (ditetradecanoyl, n-C14:0) + ATP -> ADP + H+ + 1,2-ditetradecanoyl-sn-glycerol 3-phosphate  (cytosol)
   Genes: CCO96_RS01285 or FOC43_RS06245 [WP_002778018.1]

88. diacylglycerol kinase (n-C14:1), EC 2.7.1.107
   1,2-Diacyl-sn-glycerol (ditetradec-7-enoyl, n-C14:1) + ATP -> ADP + H+ + 1,2-ditetradec-7-enoyl-sn-glycerol 3-phosphate  (cytosol)
   Genes: CCO96_RS01285 or FOC43_RS06245 [WP_002778018.1]

89. CDP-diacylglycerol synthetase (n-C14:1), EC 2.7.7.41
   CTP + H+ + 1,2-ditetradec-7-enoyl-sn-glycerol 3-phosphate -> CDP-1,2-ditetradec-7-enoylglycerol + Diphosphate  (cytosol)
   Genes: WP_002806265.1 or CCO96_RS06315

90. Phosphatidylglycerol synthase (n-C14:1), EC 2.7.8.5
   CDP-1,2-ditetradec-7-enoylglycerol + Glycerol 3-phosphate -> CMP + H+ + Phosphatidylglycerophosphate (ditetradec-7-enoyl, n-C14:1)  (cytosol)
   Genes: pgsA [WP_002777068.1] or CCO96_RS06570

91. phosphatidylglycerol phosphate phosphatase (n-C14:1), EC 3.1.3.27
   H2O + Phosphatidylglycerophosphate (ditetradec-7-enoyl, n-C14:1) -> Phosphatidylglycerol (ditetradec-7-enoyl, n-C14:1) + phosphate  (cytosol)
   Genes: FOC43_RS08120 [WP_002779527.1] or CCO96_RS01615

92. Phosphatidylserine syntase (n-C14:1), EC 2.7.8.8
   CDP-1,2-ditetradec-7-enoylglycerol + L-serine -> CMP + H+ + phosphatidylserine (ditetradec-7-enoyl, n-C14:1)  (cytosol)
   Genes: CCO96_RS06920 or WP_002780658.1

93. Phosphatidylserine decarboxylase (n-C14:1), EC 4.1.1.65
   H+ + phosphatidylserine (ditetradec-7-enoyl, n-C14:1) -> CO2 + phosphatidylethanolamine (ditetradec-7-enoyl, n-C14:1)  (cytosol)
   Genes: CCO96_RS07355 or FOC43_RS03415 [WP_002776781.1]

94. diacylglycerol kinase (n-C16:0), EC 2.7.1.107
   1,2-Diacyl-sn-glycerol (dihexadecanoyl, n-C16:0) + ATP -> ADP + H+ + 1,2-dihexadecanoyl-sn-glycerol 3-phosphate  (cytosol)
   Genes: FOC43_RS06245 [WP_002778018.1] or CCO96_RS01285

95. diacylglycerol kinase (n-C16:1), EC 2.7.1.107
   1,2-Diacyl-sn-glycerol (dihexadec-9-enoyl, n-C16:1) + ATP -> ADP + H+ + 1,2-dihexadec-9-enoyl-sn-glycerol 3-phosphate  (cytosol)
   Genes: CCO96_RS01285 or FOC43_RS06245 [WP_002778018.1]

96. CDP-diacylglycerol synthetase (n-C16:1), EC 2.7.7.41
   CTP + H+ + 1,2-dihexadec-9-enoyl-sn-glycerol 3-phosphate -> CDP-1,2-dihexadec-9-enoylglycerol + Diphosphate  (cytosol)
   Genes: WP_002806265.1 or CCO96_RS06315

97. Phosphatidylglycerol synthase (n-C16:1), EC 2.7.8.5
   CDP-1,2-dihexadec-9-enoylglycerol + Glycerol 3-phosphate -> CMP + H+ + Phosphatidylglycerophosphate (dihexadec-9-enoyl, n-C16:1)  (cytosol)
   Genes: CCO96_RS06570 or pgsA [WP_002777068.1]

98. phosphatidylglycerol phosphate phosphatase (n-C16:1), EC 3.1.3.27
   H2O + Phosphatidylglycerophosphate (dihexadec-9-enoyl, n-C16:1) -> Phosphatidylglycerol (dihexadec-9-enoyl, n-C16:1) + phosphate  (cytosol)
   Genes: FOC43_RS08120 [WP_002779527.1] or CCO96_RS01615

99. Phosphatidylserine syntase (n-C16:1), EC 2.7.8.8
   CDP-1,2-dihexadec-9-enoylglycerol + L-serine -> CMP + H+ + phosphatidylserine (dihexadec-9-enoyl, n-C16:1)  (cytosol)
   Genes: CCO96_RS06920 or WP_002780658.1

100. Phosphatidylserine decarboxylase (n-C16:1), EC 4.1.1.65
   H+ + phosphatidylserine (dihexadec-9-enoyl, n-C16:1) -> CO2 + phosphatidylethanolamine (dihexadec-9enoyl, n-C16:1)  (cytosol)
   Genes: FOC43_RS03415 [WP_002776781.1] or CCO96_RS07355

101. diacylglycerol kinase (n-C18:0), EC 2.7.1.107
   1,2-Diacyl-sn-glycerol (dioctadecanoyl, n-C18:0) + ATP -> ADP + H+ + 1,2-dioctadecanoyl-sn-glycerol 3-phosphate  (cytosol)
   Genes: FOC43_RS06245 [WP_002778018.1] or CCO96_RS01285

102. diacylglycerol kinase (n-C18:1), EC 2.7.1.107
   1,2-Diacyl-sn-glycerol (dioctadec-11-enoyl, n-C18:1) + ATP -> ADP + H+ + 1,2-dioctadec-11-enoyl-sn-glycerol 3-phosphate  (cytosol)
   Genes: FOC43_RS06245 [WP_002778018.1] or CCO96_RS01285

103. CDP-diacylglycerol synthetase (n-C18:1), EC 2.7.7.41
   CTP + H+ + 1,2-dioctadec-11-enoyl-sn-glycerol 3-phosphate -> CDP-1,2-dioctadec-11-enoylglycerol + Diphosphate  (cytosol)
   Genes: WP_002806265.1 or CCO96_RS06315

104. Phosphatidylglycerol synthase (n-C18:1), EC 2.7.8.5
   CDP-1,2-dioctadec-11-enoylglycerol + Glycerol 3-phosphate -> CMP + H+ + Phosphatidylglycerophosphate (dioctadec-11-enoyl, n-C18:1)  (cytosol)
   Genes: pgsA [WP_002777068.1] or CCO96_RS06570

105. phosphatidylglycerol phosphate phosphatase (n-C18:1), EC 3.1.3.27
   H2O + Phosphatidylglycerophosphate (dioctadec-11-enoyl, n-C18:1) -> Phosphatidylglycerol (dioctadec-11-enoyl, n-C18:1) + phosphate  (cytosol)
   Genes: FOC43_RS08120 [WP_002779527.1] or CCO96_RS01615

106. Phosphatidylserine syntase (n-C18:1), EC 2.7.8.8
   CDP-1,2-dioctadec-11-enoylglycerol + L-serine -> CMP + H+ + phosphatidylserine (dioctadec-11-enoyl, n-C18:1)  (cytosol)
   Genes: CCO96_RS06920 or WP_002780658.1

107. Phosphatidylserine decarboxylase (n-C18:1), EC 4.1.1.65
   H+ + phosphatidylserine (dioctadec-11-enoyl, n-C18:1) -> CO2 + phosphatidylethanolamine (dioctadec-11-enoyl, n-C18:1)  (cytosol)
   Genes: CCO96_RS07355 or FOC43_RS03415 [WP_002776781.1]

108. Ethanolamine-Phosphate Cytidylyltransferase, EC 2.7.7.14
   (2-Aminoethyl)phosphonate + CTP + H+ -> CMP-2-aminoethylphosphonate + Diphosphate  (cytosol)
   Genes: CCO96_RS05090

109. glycerol-3-phosphate acyltransferase (C12:0), EC 2.3.1.15
   Dodecanoyl-ACP (n-C12:0ACP) + Glycerol 3-phosphate -> 1-acyl-sn-glycerol 3-phosphate(2-) + acyl carrier protein  (cytosol)
   Genes: plsY [WP_002778250.1] or (CCO96_RS07770 and CCO96_RS07910)

110. 1-tetradecanoyl-sn-glycerol 3-phosphate O-acyltransferase (n-C12:0), EC 2.3.1.51
   1-acyl-sn-glycerol 3-phosphate(2-) + Dodecanoyl-ACP (n-C12:0ACP) -> acyl carrier protein + 1,2-didodecanoyl-sn-glycerol 3-phosphate  (cytosol)
   Genes: CCO96_RS05340 or WP_025431522.1

111. glycerol-3-phosphate acyltransferase (C14:0), EC 2.3.1.15
   Glycerol 3-phosphate + Myristoyl-ACP (n-C14:0ACP) -> 1-tetradecanoyl-sn-glycerol 3-phosphate + acyl carrier protein  (cytosol)
   Genes: plsY [WP_002778250.1] or (CCO96_RS07910 and CCO96_RS07770)

112. 1-tetradecanoyl-sn-glycerol 3-phosphate O-acyltransferase (n-C14:0), EC 2.3.1.51
   1-tetradecanoyl-sn-glycerol 3-phosphate + Myristoyl-ACP (n-C14:0ACP) -> acyl carrier protein + 1,2-ditetradecanoyl-sn-glycerol 3-phosphate  (cytosol)
   Genes: WP_025431522.1 or CCO96_RS05340

113. glycerol-3-phosphate acyltransferase (C14:1), EC 2.3.1.15
   Glycerol 3-phosphate + cis-tetradec-7-enoyl-[acyl-carrier protein] (n-C14:1) -> 1-tetradec-7-enoyl-sn-glycerol 3-phosphate + acyl carrier protein  (cytosol)
   Genes: plsY [WP_002778250.1] or (CCO96_RS07910 and CCO96_RS07770)

114. 1-tetradec-7-enoyl-sn-glycerol 3-phosphate O-acyltransferase (n-C14:1), EC 2.3.1.51
   1-tetradec-7-enoyl-sn-glycerol 3-phosphate + cis-tetradec-7-enoyl-[acyl-carrier protein] (n-C14:1) -> acyl carrier protein + 1,2-ditetradec-7-enoyl-sn-glycerol 3-phosphate  (cytosol)
   Genes: WP_025431522.1 or CCO96_RS05340

115. glycerol-3-phosphate acyltransferase (C16:0), EC 2.3.1.15
   Glycerol 3-phosphate + Palmitoyl-ACP (n-C16:0ACP) -> 1-hexadecanoyl-sn-glycerol 3-phosphate + acyl carrier protein  (cytosol)
   Genes: plsY [WP_002778250.1] or (CCO96_RS07910 and CCO96_RS07770)

116. 1-hexadecanoyl-sn-glycerol 3-phosphate O-acyltransferase (n-C16:0), EC 2.3.1.51
   1-hexadecanoyl-sn-glycerol 3-phosphate + Palmitoyl-ACP (n-C16:0ACP) -> acyl carrier protein + 1,2-dihexadecanoyl-sn-glycerol 3-phosphate  (cytosol)
   Genes: WP_025431522.1 or CCO96_RS05340

117. glycerol-3-phosphate acyltransferase (C16:1), EC 2.3.1.15
   Glycerol 3-phosphate + cis-hexadec-9-enoyl-[acyl-carrier protein] (n-C16:1) -> 1-hexadec-9-enoyl-sn-glycerol 3-phosphate + acyl carrier protein  (cytosol)
   Genes: plsY [WP_002778250.1] or (CCO96_RS07910 and CCO96_RS07770)

118. 1-hexadec-7-enoyl-sn-glycerol 3-phosphate O-acyltransferase (n-C16:1), EC 2.3.1.51
   1-hexadec-9-enoyl-sn-glycerol 3-phosphate + cis-hexadec-9-enoyl-[acyl-carrier protein] (n-C16:1) -> acyl carrier protein + 1,2-dihexadec-9-enoyl-sn-glycerol 3-phosphate  (cytosol)
   Genes: WP_025431522.1 or CCO96_RS05340

119. glycerol-3-phosphate acyltransferase (C18:0), EC 2.3.1.15
   Glycerol 3-phosphate + Octadecanoyl-ACP (n-C18:0ACP) -> 1-octadecanoyl-sn-glycerol 3-phosphate + acyl carrier protein  (cytosol)
   Genes: plsY [WP_002778250.1] or (CCO96_RS07910 and CCO96_RS07770)

120. 1-octadecanoyl-sn-glycerol 3-phosphate O-acyltransferase (n-C18:0), EC 2.3.1.51
   1-octadecanoyl-sn-glycerol 3-phosphate + Octadecanoyl-ACP (n-C18:0ACP) -> acyl carrier protein + 1,2-dioctadecanoyl-sn-glycerol 3-phosphate  (cytosol)
   Genes: CCO96_RS05340 or WP_025431522.1

121. glycerol-3-phosphate acyltransferase (C18:1), EC 2.3.1.15
   Glycerol 3-phosphate + cis-octadec-11-enoyl-[acyl-carrier protein] (n-C18:1) -> 1-octadec-11-enoyl-sn-glycerol 3-phosphate + acyl carrier protein  (cytosol)
   Genes: plsY [WP_002778250.1] or (CCO96_RS07770 and CCO96_RS07910)

122. 1-octadec-7-enoyl-sn-glycerol 3-phosphate O-acyltransferase (n-C18:1), EC 2.3.1.51
   1-octadec-11-enoyl-sn-glycerol 3-phosphate + cis-octadec-11-enoyl-[acyl-carrier protein] (n-C18:1) -> acyl carrier protein + 1,2-dioctadec-11-enoyl-sn-glycerol 3-phosphate  (cytosol)
   Genes: WP_025431522.1 or CCO96_RS05340

123. Glycerol-3-Phosphate Dehydrogenase (NAD), EC 1.1.1.94
   Glycerol 3-phosphate + NAD+ <-> Dihydroxyacetone phosphate + H+ + NADH  (cytosol)
   Genes: CCO96_RS08325 or CCO96_RS08325

124. Acyl-CoA:glycerone-phosphate O-acyltransferase
   Acyl coenzyme A + Dihydroxyacetone phosphate <-> 1-acylglycerone 3-phosphate(2-) + CoA + H+  (cytosol)
   Genes: WP_002779370.1 or CCO96_RS02565

125. glycerol-3-phosphate dehydrogenase (NADP), EC 1.1.1.94
   Glycerol 3-phosphate + NADP+ -> Dihydroxyacetone phosphate + H+ + NADPH  (cytosol)
   Genes: CCO96_RS08325 or CCO96_RS08325

126. glycerol-3-phosphate dehydrogenase (ubiquinone-8), EC 1.1.99.5
   Glycerol 3-phosphate + Ubiquinone-8 -> Dihydroxyacetone phosphate + Ubiquinol-8  (cytosol)
   Genes: FOC43_RS01685 [WP_002777349.1]

127. glycerol 3 phosphate dehydrogenase FAD irreversible
   FAD + Glycerol 3-phosphate -> Dihydroxyacetone phosphate + FADH2  (cytosol)
   Genes: FOC43_RS01685 [WP_002777349.1]

128. Phosphatidylcholine:Sterol O-Acyltransferase, EC 2.3.1.43
   cholesterol + Phosphatidylcholine -> lysophosphatidylcholine + cholesterol ester  (cytosol)
   Genes: WP_002783227.1 or CCO96_RS08035

129. Lysolecithin 2,3-acylmutase
   2-Acyl-Sn-Glycero-3-Phosphocholine <-> lysophosphatidylcholine  (cytosol)
   Genes: CCO96_RS05105 or glmM [WP_002780681.1] or CCO96_RS07760

130. anteisoheptadecanoyl-Diacylglycerol kinase, EC 2.7.1.107
   1,2-Dianteisoheptadecanoyl-sn-glycerol + ATP -> ADP + H+ + 1,2-dianteisoheptadecanoyl-sn-glycerol 3-phosphate (14-methyl-hexadecanoyl, anteiso-C17)  (cytosol)
   Genes: FOC43_RS06245 [WP_002778018.1] or CCO96_RS01285

131. anteisopentadecanoyl-Diacylglycerol kinase, EC 2.7.1.107
   1,2-Dianteisopentadecanoyl-sn-glycerol + ATP -> ADP + H+ + 1,2-dianteisopentadecanoyl-sn-glycerol 3-phosphate (12-methyl-tetradecanoyl, anteiso-C15)  (cytosol)
   Genes: CCO96_RS01285 or FOC43_RS06245 [WP_002778018.1]

132. isoheptadecanoyl-Diacylglycerol kinase, EC 2.7.1.107
   1,2-Diisoheptadecanoyl-sn-glycerol + ATP -> ADP + H+ + 1,2-diisoheptadecanoyl-sn-glycerol 3-phosphate (15-methyl-hexadecanoyl, iso-C17)  (cytosol)
   Genes: CCO96_RS01285 or FOC43_RS06245 [WP_002778018.1]

133. isohexadecanoyl-Diacylglycerol kinase, EC 2.7.1.107
   1,2-Diisohexadecanoyl-sn-glycerol + ATP -> ADP + H+ + 1,2-diisohexadecanoyl-sn-glycerol 3-phosphate (14-methyl-pentadecanoyl, iso-C16)  (cytosol)
   Genes: CCO96_RS01285 or FOC43_RS06245 [WP_002778018.1]

134. isopentadecanoyl-Diacylglycerol kinase, EC 2.7.1.107
   1,2-Diisopentadecanoyl-sn-glycerol + ATP -> ADP + H+ + 1,2-diisopentadecanoyl-sn-glycerol 3-phosphate (13-methyl-tetradecanoyl, iso-C15)  (cytosol)
   Genes: CCO96_RS01285 or FOC43_RS06245 [WP_002778018.1]

135. isotetradecanoyl-Diacylglycerol kinase, EC 2.7.1.107
   1,2-Diisotetradecanoyl-sn-glycerol + ATP -> ADP + H+ + 1,2-diisotetradecanoyl-sn-glycerol 3-phosphate (12-methyl-tridecanoyl, iso-C14)  (cytosol)
   Genes: CCO96_RS01285 or FOC43_RS06245 [WP_002778018.1]

136. CTP:N-methylethanolamine-phosphate cytidylyltransferase
   N-methylethanolaminium phosphate(1-) + CTP + H+ <-> CDP-N-methylethanolamine + Diphosphate  (cytosol)
   Genes: CCO96_RS01600

137. Phosphoethanolamine Cytidyltransferase, EC 2.7.7.14
   CTP + O-phosphonatoethanaminium(1-) + H+ -> CDP-ethanolamine(1-) + Diphosphate  (cytosol)
   Genes: CCO96_RS05090

138. Alkyl Acylglycerol Phosphoethanolamine Transferase
   1-alkyl 2-acylglycerol + CDP-ethanolamine(1-) + H+ -> 1-alkyl 2-acylglycerol 3-phosphoethanolamine + CMP + H2O  (cytosol)
   Genes: CCO96_RS05760 or WP_002813119.1 or mraY [WP_002778429.1] or CCO96_RS01240

Genes: WP_002836845.1, CCO96_RS04725, WP_025431522.1, CCO96_RS05340, CCO96_RS05760, WP_002813119.1, mraY, CCO96_RS01240, WP_002783323.1, WP_002846530.1, CCO96_RS03980, CCO96_RS01285, FOC43_RS06245, WP_002806265.1, CCO96_RS06315, CCO96_RS05090, plsY, CCO96_RS07770, CCO96_RS07910, CCO96_RS08325, FOC43_RS01685, WP_002779370.1, CCO96_RS02565, WP_002783227.1, CCO96_RS08035, CCO96_RS05105, glmM, CCO96_RS07760, CCO96_RS01600, FOC43_RS08120, CCO96_RS01615, pgsA, CCO96_RS06570, CCO96_RS07355, FOC43_RS03415, WP_002780658.1, CCO96_RS06920

Subsystem: Glycerophospholipid metabolism